Cardiolipin Biosynthesis CL(18:1(11Z)/20:3(8Z,11Z,14Z)/20:4(8Z,11Z,14Z,17Z)/20:5(5Z,8Z,11Z,14Z,17Z)) (SMP0085240, PW086258)

Organism: Caenorhabditis elegans
Category: Metabolite Pathway / Metabolic

Summary:
Cardiolipin (CL) is an important component of the inner mitochondrial membrane where it constitutes about 20% of the total lipid composition. It is essential for the optimal function of numerous enzymes that are involved in mitochondrial energy metabolism (Wikipedia). Cardiolipin biosynthesis occurs mainly in the mitochondria, but there also exists an alternative synthesis route for CDP-diacylglycerol that takes place in the endoplasmic reticulum. This second route may supplement this pathway. All membrane-localized enzymes are coloured dark green in the image. First, dihydroxyacetone phosphate (or glycerone phosphate) from glycolysis is used by the cytosolic enzyme glycerol-3-phosphate dehydrogenase [NAD(+)] to synthesize sn-glycerol 3-phosphate. Second, the mitochondrial outer membrane enzyme glycerol-3-phosphate acyltransferase esterifies an acyl-group to the sn-1 position of sn-glycerol 3-phosphate to form 1-acyl-sn-glycerol 3-phosphate (lysophosphatidic acid or LPA). Third, the enzyme 1-acyl-sn-glycerol-3-phosphate acyltransferase converts LPA into phosphatidic acid (PA or 1,2-diacyl-sn-glycerol 3-phosphate) by esterifying an acyl-group to the sn-2 position of the glycerol backbone. PA is then transferred to the inner mitochondrial membrane to continue cardiolipin synthesis. Fourth, magnesium-dependent phosphatidate cytidylyltransferase catalyzes the conversion of PA into CDP-diacylglycerol. Fifth, CDP-diacylglycerol--glycerol-3-phosphate 3-phosphatidyltransferase synthesizes phosphatidylglycerophosphate (PGP). Sixth, phosphatidylglycerophosphatase and protein-tyrosine phosphatase dephosphorylates PGP to form phosphatidylglycerol (PG). Last, cardiolipin synthase catalyzes the synthesis of cardiolipin by transferring a phosphatidyl group from a second CDP-diacylglycerol to PG.

Reactions:
1. NADH + Dihydroxyacetone phosphate + Hydrogen Ion => NAD + Glycerol 3-phosphate; catalysed by Glycerol-3-phosphate dehydrogenase [NAD(+)], cytoplasmic (gpdh-2)
2. Glycerol 3-phosphate + cis-Vaccenoyl-CoA => Coenzyme A + LPA(18:1(11Z)/0:0); catalysed by Probable glycerol-3-phosphate acyltransferase, mitochondrial (acl-6)
3. Dihomo-gamma-Linolenoyl-CoA + LPA(18:1(11Z)/0:0) => Coenzyme A + PA(18:1(11Z)/20:3(8Z,11Z,14Z)); catalysed by Putative 1-acyl-sn-glycerol-3-phosphate acyltransferase acl-1 (acl-1)
4. Transport: PA(18:1(11Z)/20:3(8Z,11Z,14Z)) [Mitochondrial Outer Membrane] => PA(18:1(11Z)/20:3(8Z,11Z,14Z)) [Mitochondrial Inner Membrane]
5. Cytidine triphosphate + PA(18:1(11Z)/20:3(8Z,11Z,14Z)) => CDP-DG(18:1(11Z)/20:3(8Z,11Z,14Z)) + Pyrophosphate; catalysed by Phosphatidate cytidylyltransferase (cdgs-1); EC 2.7.7.41
6. CDP-DG(18:1(11Z)/20:3(8Z,11Z,14Z)) + Glycerol 3-phosphate => Cytidine monophosphate + PGP(18:1(11Z)/20:3(8Z,11Z,14Z)); catalysed by CDP-diacylglycerol--glycerol-3-phosphate 3-phosphatidyltransferase (pgs-1); EC 2.7.8.5
7. Water + PGP(18:1(11Z)/20:3(8Z,11Z,14Z)) => PG(18:1(11Z)/20:3(8Z,11Z,14Z)) + Phosphate; catalysed by Uncharacterized protein (F13D11.3)
8. PG(18:1(11Z)/20:3(8Z,11Z,14Z)) + CDP-DG(20:4(8Z,11Z,14Z,17Z)/20:5(5Z,8Z,11Z,14Z,17Z)) => Cytidine monophosphate + CL(18:1(11Z)/20:3(8Z,11Z,14Z)/20:4(8Z,11Z,14Z,17Z)/20:5(5Z,8Z,11Z,14Z,17Z)); catalysed by Probable cardiolipin synthase (CMP-forming) (crls-1)

Linked pathways:
Glycolysis via Dihydroxyacetone phosphate

Proteins:
Probable glycerol-3-phosphate dehydrogenase 2 (gpdh-2, P34517); Probable cardiolipin synthase (CMP-forming) (crls-1, O01916); Uncharacterized protein (F13D11.3, Q19388); CDP-diacylglycerol--glycerol-3-phosphate 3-phosphatidyltransferase (pgs-1, Q9BL79); Phosphatidate cytidylyltransferase (cdgs-1, P53439); Putative 1-acyl-sn-glycerol-3-phosphate acyltransferase acl-1 (acl-1, Q93841); Probable glycerol-3-phosphate acyltransferase, mitochondrial (acl-6, Q22949)

Metabolites:
CDP-DG(18:1(11Z)/20:3(8Z,11Z,14Z)); CDP-DG(20:4(8Z,11Z,14Z,17Z)/20:5(5Z,8Z,11Z,14Z,17Z)); CL(18:1(11Z)/20:3(8Z,11Z,14Z)/20:4(8Z,11Z,14Z,17Z)/20:5(5Z,8Z,11Z,14Z,17Z)); Coenzyme A; Cytidine monophosphate; Cytidine triphosphate; Dihomo-gamma-Linolenoyl-CoA; Dihydroxyacetone phosphate; Glycerol 3-phosphate; Hydrogen Ion; LPA(18:1(11Z)/0:0); NAD; NADH; PA(18:1(11Z)/20:3(8Z,11Z,14Z)); PG(18:1(11Z)/20:3(8Z,11Z,14Z)); PGP(18:1(11Z)/20:3(8Z,11Z,14Z)); Phosphate; Pyrophosphate; Water; cis-Vaccenoyl-CoA

References:
PMID 22409430, PMID 28978773, PMID 26121959, PMID 7906398, PMID 9851916, PMID 24449268